Path2Models BMID000000142827: Ubiquinone and other terpenoid-quinone biosynthesis
Organism: Helicobacter pylori (strain SouthAfrica7)
9 reactions and 5 genes.
The model assigns no subsystems; reactions are grouped by the KEGG pathway of their KEGG reaction, so a group may be only a fragment of its pathway. Arrows are two-way because the pipeline did not curate directions.

reaction | equation | compartment | EC | gene rule | PMID
4-hydroxy-3-polyprenylbenzoate carboxy-lyase | H(+) + 4-Hydroxy-3-polyprenylbenzoate <-> CO(2) + 2-Polyprenylphenol | intracellular | 4.1.1.- | HPSA_05120 or HPSA_07015 | -
3-octaprenyl-4-hydroxybenzoate carboxy-lyase | H(+) + 4-hydroxy-3-octaprenylbenzoate <-> CO(2) + 2-octaprenylphenol | intracellular | 4.1.1.- | HPSA_05120 or HPSA_07015 | -
R06859 | H(+) + Phylloquinone + S-adenosyl-L-homocysteine <-> S-adenosyl-L-methionine + demethylphylloquinone | intracellular | 2.1.1.163 | HPSA_07055 | -
S-adenosyl-L-methione:demethylmenaquinone methyltransferase | H(+) + S-adenosyl-L-homocysteine + Menaquinone <-> S-adenosyl-L-methionine + 2-Demethylmenaquinone | intracellular | 2.1.1.163 | HPSA_07055 | -
R08774 | S-adenosyl-L-homocysteine + 2-Polyprenyl-3-methyl-6-methoxy-1,4-benzoquinone <-> S-adenosyl-L-methionine + 2-Polyprenyl-6-methoxy-1,4-benzoquinone | intracellular | 2.1.1.201 | HPSA_07055 | -
methyltransferase | H(+) + S-adenosyl-L-homocysteine + 2-Octaprenyl-3-methyl-6-methoxy-1,4-benzoquinone <-> S-adenosyl-L-methionine + 6-methoxy-2-octaprenyl-1,4-benzoquinone | intracellular | 2.1.1.163, 2.1.1.201 | HPSA_07055 | -
L-tyrosine:2-oxoglutarate aminotransferase | 2-oxoglutarate + L-tyrosine zwitterion <-> 3-(4-hydroxyphenyl)pyruvate + L-glutamate | intracellular | 2.6.1.1, 2.6.1.5, 2.6.1.57, 2.6.1.9 | HPSA_03195 | -
Polyisopentenylpyrolinate:4-hydroxybenzoate nonaprenyltransferase | H(+) + diphosphate(3-) + 4-Hydroxy-3-polyprenylbenzoate <-> 4-hydroxybenzoate + all-trans-Polyprenyl diphosphate | intracellular | 2.5.1.-, 2.5.1.39 | HPSA_07755 | -
all-trans-octaprenyl-diphosphate:4-hydroxybenzoate 3-octaprenyltransferase | 4-hydroxybenzoate + all-trans-Octaprenyl diphosphate <-> diphosphate(3-) + 4-hydroxy-3-octaprenylbenzoate | intracellular | 2.5.1.-, 2.5.1.39 | HPSA_07755 | -

Genes: HPSA_05120, HPSA_07015, HPSA_07755, HPSA_07055, HPSA_03195